Biosynthesis of amino acids - Bifidobacterium longum subsp. longum F8
KEGG pathway blg01230
Organism: Bifidobacterium longum subsp. longum F8 (Prokaryotes > Bacteria > Actinomycetota > Bifidobacterium)
The steps and any description are KEGG's general ones. This genome's genes are matched to them by orthology.
Class: Pathway map

Pentose phosphate pathway, non-oxidative phase, fructose-6P => ribose-5P (module M00007, complete in this genome):
1) D-Fructose 6-phosphate + D-Glyceraldehyde 3-phosphate <=> D-Erythrose 4-phosphate + D-Xylulose 5-phosphate (R01067, EC 2.2.1.1). Catalysed by transketolase: BIL_09360.
2) D-Erythrose 4-phosphate + D-Fructose 6-phosphate <=> Sedoheptulose 7-phosphate + D-Glyceraldehyde 3-phosphate. Sedoheptulose 7-phosphate + D-Glyceraldehyde 3-phosphate <=> D-Erythrose 4-phosphate + D-Fructose 6-phosphate (R08575, EC 2.2.1.2). Catalysed by transaldolase: BIL_09350.
3) Sedoheptulose 7-phosphate + D-Glyceraldehyde 3-phosphate <=> D-Ribose 5-phosphate + D-Xylulose 5-phosphate (R01641, EC 2.2.1.1). Catalysed by transketolase: BIL_09360.
4) D-Xylulose 5-phosphate <=> D-Ribulose 5-phosphate. D-Ribulose 5-phosphate <=> D-Xylulose 5-phosphate (R01529, EC 5.1.3.1). Catalysed by ribulose-phosphate 3-epimerase: BIL_09730.
5) D-Ribulose 5-phosphate <=> D-Ribose 5-phosphate. D-Ribose 5-phosphate <=> D-Ribulose 5-phosphate (R01056, EC 5.3.1.6). Catalysed by ribose 5-phosphate isomerase A: BIL_03930.

Serine biosynthesis, glycerate-3P => serine (module M00020, complete in this genome):
1) 3-Phospho-D-glycerate <=> 3-Phosphonooxypyruvate. 3-Phospho-D-glycerate + NAD+ <=> 3-Phosphonooxypyruvate + NADH + H+ (R01513, EC 1.1.1.95). Catalysed by D-3-phosphoglycerate dehydrogenase / 2-oxoglutarate reductase: BIL_06750.
2) 3-Phosphonooxypyruvate <=> O-Phospho-L-serine. O-Phospho-L-serine + 2-Oxoglutarate <=> 3-Phosphonooxypyruvate + L-Glutamate (R04173, EC 2.6.1.52). Catalysed by phosphoserine aminotransferase: BIL_03590.
3) O-Phospho-L-serine => L-Serine. O-Phospho-L-serine + H2O <=> L-Serine + Orthophosphate (R00582, EC 3.1.3.3). Catalysed by phosphoserine phosphatase: BIL_01860.

Citrate cycle, first carbon oxidation, oxaloacetate => 2-oxoglutarate (module M00010, complete in this genome):
1) Oxaloacetate + Acetyl-CoA => Citrate. Citrate + CoA <=> Acetyl-CoA + H2O + Oxaloacetate (R00351, EC 2.3.3.1). Catalysed by citrate synthase: BIL_02480.
2) Citrate => Isocitrate. Citrate <=> cis-Aconitate + H2O (R01325, EC 4.2.1.3). Catalysed by aconitate hydratase A / 2-methylisocitrate dehydratase: BIL_07620. Then: Isocitrate <=> cis-Aconitate + H2O (R01900, EC 4.2.1.3). Catalysed by aconitate hydratase A / 2-methylisocitrate dehydratase: BIL_07620. Alternatively: Citrate <=> Isocitrate (R01324, EC 4.2.1.3). Catalysed by aconitate hydratase A / 2-methylisocitrate dehydratase: BIL_07620.
3) Isocitrate => 2-Oxoglutarate. Isocitrate + NADP+ <=> Oxalosuccinate + NADPH + H+ (R01899, EC 1.1.1.42). Catalysed by isocitrate dehydrogenase: BIL_08930. Then: Oxalosuccinate <=> 2-Oxoglutarate + CO2 (R00268, EC 1.1.1.42). Catalysed by isocitrate dehydrogenase: BIL_08930. Alternatively: Isocitrate + NADP+ <=> 2-Oxoglutarate + CO2 + NADPH + H+ (R00267, EC 1.1.1.42). Catalysed by isocitrate dehydrogenase: BIL_08930.

Proline biosynthesis, glutamate => proline (module M00015, complete in this genome):
1) L-Glutamate => L-Glutamyl 5-phosphate. ATP + L-Glutamate <=> ADP + L-Glutamyl 5-phosphate (R00239, EC 2.7.2.11). Catalysed by glutamate 5-kinase: BIL_05230.
2) L-Glutamyl 5-phosphate => L-Glutamate 5-semialdehyde. L-Glutamate 5-semialdehyde + Orthophosphate + NADP+ <=> L-Glutamyl 5-phosphate + NADPH + H+ (R03313, EC 1.2.1.41). Catalysed by glutamate-5-semialdehyde dehydrogenase: BIL_12600.
3) L-Glutamate 5-semialdehyde => (S)-1-Pyrroline-5-carboxylate. L-Glutamate 5-semialdehyde <=> (S)-1-Pyrroline-5-carboxylate + H2O (R03314). Non-enzymatic.
4) (S)-1-Pyrroline-5-carboxylate => L-Proline. L-Proline + NADP+ <=> (S)-1-Pyrroline-5-carboxylate + NADPH + H+ (R01251, EC 1.5.1.2). Catalysed by pyrroline-5-carboxylate reductase: BIL_11550.

Arginine biosynthesis, ornithine => arginine (module M00844, complete in this genome):
1) Carbamoyl phosphate + L-Ornithine => L-Citrulline. Carbamoyl phosphate + L-Ornithine <=> Orthophosphate + L-Citrulline (R01398, EC 2.1.3.3). Catalysed by ornithine carbamoyltransferase: BIL_12880.
2) L-Citrulline + L-Aspartate => N-(L-Arginino)succinate. ATP + L-Citrulline + L-Aspartate <=> AMP + Diphosphate + N-(L-Arginino)succinate (R01954, EC 6.3.4.5). Catalysed by argininosuccinate synthase: BIL_12860.
3) N-(L-Arginino)succinate => L-Arginine + Fumarate. N-(L-Arginino)succinate <=> Fumarate + L-Arginine (R01086, EC 4.3.2.1). Catalysed by argininosuccinate lyase: BIL_12850.

Valine/isoleucine biosynthesis, pyruvate => valine / 2-oxobutanoate => isoleucine (module M00019, partly present):
1) Pyruvate => (S)-2-Acetolactate. (S)-2-Acetolactate + CO2 <=> 2 Pyruvate (R00226, EC 2.2.1.6). Catalysed by acetolactate synthase I/III small subunit: BIL_15560.
2) (S)-2-Acetolactate <=> 3-Hydroxy-3-methyl-2-oxobutanoic acid (R05071, EC 1.1.1.86). Catalysed by ketol-acid reductoisomerase: BIL_18350, BIL_18360.
3) 3-Hydroxy-3-methyl-2-oxobutanoic acid => (R)-2,3-Dihydroxy-3-methylbutanoate. (R)-2,3-Dihydroxy-3-methylbutanoate + NADP+ <=> 3-Hydroxy-3-methyl-2-oxobutanoic acid + NADPH + H+ (R04440, EC 1.1.1.86). Catalysed by ketol-acid reductoisomerase: BIL_18350, BIL_18360.
Alternative to steps 2-3: (S)-2-Acetolactate => (R)-2,3-Dihydroxy-3-methylbutanoate. (R)-2,3-Dihydroxy-3-methylbutanoate + NADP+ <=> (S)-2-Acetolactate + NADPH + H+ (R04439, EC 1.1.1.86). Catalysed by ketol-acid reductoisomerase: BIL_18350, BIL_18360.
4) (R)-2,3-Dihydroxy-3-methylbutanoate => 3-Methyl-2-oxobutanoic acid. (R)-2,3-Dihydroxy-3-methylbutanoate <=> 3-Methyl-2-oxobutanoic acid + H2O (R04441, EC 4.2.1.9). Catalysed by dihydroxy-acid dehydratase: BIL_01900.
5) 3-Methyl-2-oxobutanoic acid <=> L-Valine. L-Valine + 2-Oxoglutarate <=> 3-Methyl-2-oxobutanoic acid + L-Glutamate (R01214, EC 2.6.1.42). Catalysed by branched-chain amino acid aminotransferase: BIL_10700.
6) New starting compound: 2-Oxobutanoate => (S)-2-Aceto-2-hydroxybutanoate. Pyruvate + 2-Oxobutanoate <=> (S)-2-Aceto-2-hydroxybutanoate + CO2 (R08648, EC 2.2.1.6). Catalysed by acetolactate synthase I/III small subunit: BIL_15560.
7) (S)-2-Aceto-2-hydroxybutanoate <=> (R)-3-Hydroxy-3-methyl-2-oxopentanoate (R05069, EC 1.1.1.86). Catalysed by ketol-acid reductoisomerase: BIL_18350, BIL_18360.
8) (R)-3-Hydroxy-3-methyl-2-oxopentanoate => (R)-2,3-Dihydroxy-3-methylpentanoate. (R)-2,3-Dihydroxy-3-methylpentanoate + NADP+ <=> (R)-3-Hydroxy-3-methyl-2-oxopentanoate + NADPH + H+ (R05068, EC 1.1.1.86). Catalysed by ketol-acid reductoisomerase: BIL_18350, BIL_18360.
9) (R)-2,3-Dihydroxy-3-methylpentanoate => (S)-3-Methyl-2-oxopentanoic acid. (R)-2,3-Dihydroxy-3-methylpentanoate <=> (S)-3-Methyl-2-oxopentanoic acid + H2O (R05070, EC 4.2.1.9). Catalysed by dihydroxy-acid dehydratase: BIL_01900.
10) (S)-3-Methyl-2-oxopentanoic acid <=> L-Isoleucine. L-Isoleucine + 2-Oxoglutarate <=> (S)-3-Methyl-2-oxopentanoic acid + L-Glutamate (R02199, EC 2.6.1.42). Catalysed by branched-chain amino acid aminotransferase: BIL_10700.

Lysine biosynthesis, succinyl-DAP pathway, aspartate => lysine (module M00016, partly present):
1) L-Aspartate => 4-Phospho-L-aspartate. Reaction R00480. No gene is listed for this step.
2) 4-Phospho-L-aspartate => L-Aspartate 4-semialdehyde. L-Aspartate 4-semialdehyde + Orthophosphate + NADP+ <=> 4-Phospho-L-aspartate + NADPH + H+ (R02291, EC 1.2.1.11). Catalysed by aspartate-semialdehyde dehydrogenase: BIL_17980.
3) L-Aspartate 4-semialdehyde => (2S,4S)-4-Hydroxy-2,3,4,5-tetrahydrodipicolinate. L-Aspartate 4-semialdehyde + Pyruvate <=> (2S,4S)-4-Hydroxy-2,3,4,5-tetrahydrodipicolinate + H2O (R10147, EC 4.3.3.7). Catalysed by 4-hydroxy-tetrahydrodipicolinate synthase: BIL_14280.
4) (2S,4S)-4-Hydroxy-2,3,4,5-tetrahydrodipicolinate => 2,3,4,5-Tetrahydrodipicolinate. 2,3,4,5-Tetrahydrodipicolinate + NAD+ + H2O <=> (2S,4S)-4-Hydroxy-2,3,4,5-tetrahydrodipicolinate + NADH + H+ (R04198, EC 1.17.1.8). Catalysed by 4-hydroxy-tetrahydrodipicolinate reductase: BIL_14290. Alternatively: 2,3,4,5-Tetrahydrodipicolinate + NADP+ + H2O <=> (2S,4S)-4-Hydroxy-2,3,4,5-tetrahydrodipicolinate + NADPH + H+ (R04199, EC 1.17.1.8). Catalysed by 4-hydroxy-tetrahydrodipicolinate reductase: BIL_14290.
5) 2,3,4,5-Tetrahydrodipicolinate => N-Succinyl-2-L-amino-6-oxoheptanedioate. Succinyl-CoA + 2,3,4,5-Tetrahydrodipicolinate + H2O <=> CoA + N-Succinyl-2-L-amino-6-oxoheptanedioate (R04365, EC 2.3.1.117). Catalysed by 2,3,4,5-tetrahydropyridine-2,6-dicarboxylate N-succinyltransferase: BIL_02470.
6) N-Succinyl-2-L-amino-6-oxoheptanedioate => N-Succinyl-LL-2,6-diaminoheptanedioate. N-Succinyl-LL-2,6-diaminoheptanedioate + 2-Oxoglutarate <=> N-Succinyl-2-L-amino-6-oxoheptanedioate + L-Glutamate (R04475, EC 2.6.1.17). Catalysed by acetylornithine/N-succinyldiaminopimelate aminotransferase: BIL_12890.
7) N-Succinyl-LL-2,6-diaminoheptanedioate => LL-2,6-Diaminoheptanedioate. N-Succinyl-LL-2,6-diaminoheptanedioate + H2O <=> Succinate + LL-2,6-Diaminoheptanedioate (R02734, EC 3.5.1.18). Catalysed by succinyl-diaminopimelate desuccinylase: BIL_05290, BIL_10930.
8) LL-2,6-Diaminoheptanedioate <=> meso-2,6-Diaminoheptanedioate (R02735, EC 5.1.1.7). Catalysed by diaminopimelate epimerase: BIL_00700.
9) meso-2,6-Diaminoheptanedioate => L-Lysine. Reaction R00451. No gene is listed for this step.

Histidine biosynthesis, PRPP => histidine (module M00026, partly present):
1) 5-Phospho-alpha-D-ribose 1-diphosphate => 1-(5-Phospho-D-ribosyl)-ATP. 1-(5-Phospho-D-ribosyl)-ATP + Diphosphate <=> ATP + 5-Phospho-alpha-D-ribose 1-diphosphate (R01071, EC 2.4.2.17). Catalysed by ATP phosphoribosyltransferase: BIL_09710.
2) 1-(5-Phospho-D-ribosyl)-ATP => Phosphoribosyl-AMP. 1-(5-Phospho-D-ribosyl)-ATP + H2O <=> Phosphoribosyl-AMP + Diphosphate (R04035, EC 3.6.1.31). Catalysed by phosphoribosyl-ATP pyrophosphohydrolase: BIL_09720.
3) Phosphoribosyl-AMP => 5-(5-Phospho-D-ribosylaminoformimino)-1-(5-phosphoribosyl)-imidazole-4-carboxamide. Phosphoribosyl-AMP + H2O <=> 5-(5-Phospho-D-ribosylaminoformimino)-1-(5-phosphoribosyl)-imidazole-4-carboxamide (R04037, EC 3.5.4.19). Catalysed by phosphoribosyl-AMP cyclohydrolase: BIL_09070.
4) 5-(5-Phospho-D-ribosylaminoformimino)-1-(5-phosphoribosyl)-imidazole-4-carboxamide <=> N-(5'-Phospho-D-1'-ribulosylformimino)-5-amino-1-(5''-phospho-D-ribosyl)-4-imidazolecarboxamide (R04640, EC 5.3.1.16). Catalysed by phosphoribosyl isomerase A: BIL_06610.
5) N-(5'-Phospho-D-1'-ribulosylformimino)-5-amino-1-(5''-phospho-D-ribosyl)-4-imidazolecarboxamide => D-erythro-1-(Imidazol-4-yl)glycerol 3-phosphate. N-(5'-Phospho-D-1'-ribulosylformimino)-5-amino-1-(5''-phospho-D-ribosyl)-4-imidazolecarboxamide + L-Glutamine <=> D-erythro-1-(Imidazol-4-yl)glycerol 3-phosphate + 1-(5'-Phosphoribosyl)-5-amino-4-imidazolecarboxamide + L-Glutamate (R04558, EC 4.3.2.10). Catalysed by imidazole glycerol-phosphate synthase subunit HisF: BIL_09060; imidazole glycerol-phosphate synthase subunit HisH: BIL_06600.
6) D-erythro-1-(Imidazol-4-yl)glycerol 3-phosphate => 3-(Imidazol-4-yl)-2-oxopropyl phosphate. D-erythro-1-(Imidazol-4-yl)glycerol 3-phosphate <=> 3-(Imidazol-4-yl)-2-oxopropyl phosphate + H2O (R03457, EC 4.2.1.19). Catalysed by imidazoleglycerol-phosphate dehydratase: BIL_06580.
7) 3-(Imidazol-4-yl)-2-oxopropyl phosphate => L-Histidinol phosphate. L-Histidinol phosphate + 2-Oxoglutarate <=> 3-(Imidazol-4-yl)-2-oxopropyl phosphate + L-Glutamate (R03243, EC 2.6.1.9). Catalysed by histidinol-phosphate aminotransferase: BIL_06570.
8) L-Histidinol phosphate => L-Histidinol. Reaction R03013. No gene is listed for this step.
9) L-Histidinol => L-Histidinal. L-Histidinol + NAD+ <=> L-Histidinal + NADH + H+ (R03012, EC 1.1.1.23). Catalysed by histidinol dehydrogenase: BIL_06560.
10) L-Histidinal => L-Histidine. L-Histidinal + H2O + NAD+ <=> L-Histidine + NADH + H+ (R01163, EC 1.1.1.23). Catalysed by histidinol dehydrogenase: BIL_06560.

Shikimate pathway, phosphoenolpyruvate + erythrose-4P => chorismate (module M00022, partly present):
1) Phosphoenolpyruvate + D-Erythrose 4-phosphate => 2-Dehydro-3-deoxy-D-arabino-heptonate 7-phosphate. Phosphoenolpyruvate + D-Erythrose 4-phosphate + H2O <=> 2-Dehydro-3-deoxy-D-arabino-heptonate 7-phosphate + Orthophosphate (R01826, EC 2.5.1.54). Catalysed by 3-deoxy-7-phosphoheptulonate synthase: BIL_15870, BIL_15880.
2) 2-Dehydro-3-deoxy-D-arabino-heptonate 7-phosphate => 3-Dehydroquinate. 2-Dehydro-3-deoxy-D-arabino-heptonate 7-phosphate <=> 3-Dehydroquinate + Orthophosphate (R03083, EC 4.2.3.4). Catalysed by shikimate kinase / 3-dehydroquinate synthase: BIL_10950.
3) 3-Dehydroquinate => 3-Dehydroshikimate. 3-Dehydroquinate <=> 3-Dehydroshikimate + H2O (R03084, EC 4.2.1.10). Catalysed by 3-dehydroquinate dehydratase II: BIL_10940.
4) 3-Dehydroshikimate => Shikimate. Reaction R02413. No gene is listed for this step.
5) Shikimate => Shikimate 3-phosphate. ATP + Shikimate <=> ADP + Shikimate 3-phosphate (R02412, EC 2.7.1.71). Catalysed by shikimate kinase / 3-dehydroquinate synthase: BIL_10950.
6) Shikimate 3-phosphate => 5-O-(1-Carboxyvinyl)-3-phosphoshikimate. Phosphoenolpyruvate + Shikimate 3-phosphate <=> Orthophosphate + 5-O-(1-Carboxyvinyl)-3-phosphoshikimate (R03460, EC 2.5.1.19). Catalysed by 3-phosphoshikimate 1-carboxyvinyltransferase: BIL_12000.
7) 5-O-(1-Carboxyvinyl)-3-phosphoshikimate => Chorismate. 5-O-(1-Carboxyvinyl)-3-phosphoshikimate <=> Chorismate + Orthophosphate (R01714, EC 4.2.3.5). Catalysed by chorismate synthase: BIL_10960.

Glycolysis, core module involving three-carbon compounds (module M00002, partly present):
1) Glycerone phosphate <=> D-Glyceraldehyde 3-phosphate. D-Glyceraldehyde 3-phosphate <=> Glycerone phosphate (R01015, EC 5.3.1.1). Catalysed by triosephosphate isomerase (TIM): BIL_09280.
2) D-Glyceraldehyde 3-phosphate <=> 3-Phospho-D-glyceroyl phosphate. D-Glyceraldehyde 3-phosphate + Orthophosphate + NAD+ <=> 3-Phospho-D-glyceroyl phosphate + NADH + H+ (R01061, EC 1.2.1.12). Catalysed by glyceraldehyde 3-phosphate dehydrogenase (phosphorylating): BIL_07290.
3) 3-Phospho-D-glyceroyl phosphate <=> 3-Phospho-D-glycerate. ATP + 3-Phospho-D-glycerate <=> ADP + 3-Phospho-D-glyceroyl phosphate (R01512, EC 2.7.2.3). Catalysed by phosphoglycerate kinase: BIL_09270.
4) 3-Phospho-D-glycerate <=> 2-Phospho-D-glycerate. 2-Phospho-D-glycerate <=> 3-Phospho-D-glycerate (R01518, EC 5.4.2.11). Catalysed by 2,3-bisphosphoglycerate-dependent phosphoglycerate mutase: BIL_03630, BIL_08200.
5) 2-Phospho-D-glycerate <=> Phosphoenolpyruvate. Reaction R00658. No gene is listed for this step.
6) Phosphoenolpyruvate => Pyruvate. ATP + Pyruvate <=> ADP + Phosphoenolpyruvate (R00200, EC 2.7.1.40). Catalysed by pyruvate kinase: BIL_12170.

Methionine biosynthesis, aspartate => homoserine => methionine (module M00017, partly present):
1) L-Aspartate => 4-Phospho-L-aspartate. Reaction R00480. No gene is listed for this step.
2) 4-Phospho-L-aspartate => L-Aspartate 4-semialdehyde. Reaction R02291 (BIL_17980), as in step 2 of module M00016.
3) L-Aspartate 4-semialdehyde => L-Homoserine. Reaction R01773 or R01775. No gene is listed for this step.
4) L-Homoserine => O-Succinyl-L-homoserine. Succinyl-CoA + L-Homoserine <=> CoA + O-Succinyl-L-homoserine (R01777, EC 2.3.1.46). Catalysed by homoserine O-succinyltransferase/O-acetyltransferase: BIL_16410.
5) O-Succinyl-L-homoserine => L-Cystathionine. O-Succinyl-L-homoserine + L-Cysteine <=> L-Cystathionine + Succinate (R03260, EC 2.5.1.48). Catalysed by cystathionine gamma-synthase: BIL_04560, BIL_13880.
6) From the product of step 3: L-Homoserine => O-Phospho-L-homoserine. Reaction R01771. No gene is listed for this step.
7) O-Phospho-L-homoserine => L-Cystathionine. Reaction R13363. No gene is listed for this step.
8) L-Cystathionine => L-Homocysteine. L-Cystathionine + H2O <=> L-Homocysteine + Ammonia + Pyruvate (R01286, EC 4.4.1.13). Catalysed by cysteine-S-conjugate beta-lyase: BIL_00790; cysteine-S-conjugate beta-lyase: BIL_02010, BIL_05410.
9) L-Homocysteine => L-Methionine. 5-Methyltetrahydropteroyltri-L-glutamate + L-Homocysteine <=> Tetrahydropteroyltri-L-glutamate + L-Methionine (R04405, EC 2.1.1.14). Catalysed by 5-methyltetrahydropteroyltriglutamate--homocysteine methyltransferase: BIL_10220.

Arginine biosynthesis, glutamate => acetylcitrulline => arginine (module M00845, partly present):
1) L-Glutamate => N-Acetyl-L-glutamate. Reaction R00259. No gene is listed for this step.
2) N-Acetyl-L-glutamate => N-Acetyl-L-glutamate 5-phosphate. Reaction R02649. No gene is listed for this step.
3) N-Acetyl-L-glutamate 5-phosphate => N-Acetyl-L-glutamate 5-semialdehyde. N-Acetyl-L-glutamate 5-semialdehyde + Orthophosphate + NADP+ <=> N-Acetyl-L-glutamate 5-phosphate + NADPH + H+ (R03443, EC 1.2.1.38). Catalysed by N-acetyl-gamma-glutamyl-phosphate reductase: BIL_12920.
4) N-Acetyl-L-glutamate 5-semialdehyde => N-Acetylornithine. N-Acetylornithine + 2-Oxoglutarate <=> N-Acetyl-L-glutamate 5-semialdehyde + L-Glutamate (R02283, EC 2.6.1.11). Catalysed by acetylornithine/N-succinyldiaminopimelate aminotransferase: BIL_12890.
5) N-Acetylornithine + Carbamoyl phosphate => N-Acetyl-L-citrulline. Reaction R07245. No gene is listed for this step.
6) N-Acetyl-L-citrulline => L-Citrulline. Reaction R09107. No gene is listed for this step.
7) L-Citrulline + L-Aspartate => N-(L-Arginino)succinate. Reaction R01954 (BIL_12860), as in step 2 of module M00844.
8) N-(L-Arginino)succinate => L-Arginine + Fumarate. Reaction R01086 (BIL_12850), as in step 3 of module M00844.

Phenylalanine biosynthesis, chorismate => phenylpyruvate => phenylalanine (module M00024, partly present):
1) Chorismate <=> Prephenate (R01715, EC 5.4.99.5). Catalysed by chorismate mutase: BIL_17130; chorismate mutase / prephenate dehydratase: BIL_07480.
2) Prephenate => Phenylpyruvate. Prephenate <=> Phenylpyruvate + H2O + CO2 (R01373, EC 4.2.1.51). Catalysed by chorismate mutase / prephenate dehydratase: BIL_07480.
3) Phenylpyruvate => L-Phenylalanine. L-Phenylalanine + 2-Oxoglutarate <=> Phenylpyruvate + L-Glutamate (R00694, EC 2.6.1.1, 2.6.1.9). Catalysed by aspartate aminotransferase: BIL_05220; histidinol-phosphate aminotransferase: BIL_06570; aspartate aminotransferase: BIL_10060.

Isoleucine biosynthesis, pyruvate => 2-oxobutanoate (module M00535, partly present):
1) Pyruvate => (R)-2-Methylmalate. Reaction R07399. No gene is listed for this step.
2) (R)-2-Methylmalate => 2-Methylmaleate. (R)-2-Methylmalate <=> 2-Methylmaleate + H2O (R03896, EC 4.2.1.35). Catalysed by 3-isopropylmalate/(R)-2-methylmalate dehydratase large subunit: BIL_05480; 3-isopropylmalate/(R)-2-methylmalate dehydratase small subunit: BIL_05470.
3) 2-Methylmaleate => D-erythro-3-Methylmalate. 2-Methylmaleate + H2O <=> D-erythro-3-Methylmalate (R03898, EC 4.2.1.35). Catalysed by 3-isopropylmalate/(R)-2-methylmalate dehydratase large subunit: BIL_05480; 3-isopropylmalate/(R)-2-methylmalate dehydratase small subunit: BIL_05470.
4) D-erythro-3-Methylmalate => 2-Oxobutanoate. 2-Oxobutanoate + CO2 + NADH + H+ <=> D-erythro-3-Methylmalate + NAD+ (R00994, EC 1.1.1.85). Catalysed by 3-isopropylmalate dehydrogenase: BIL_14560.

Cysteine biosynthesis, methionine => cysteine (module M00609, partly present):
1) L-Methionine => S-Adenosyl-L-methionine. Orthophosphate + Diphosphate + S-Adenosyl-L-methionine <=> ATP + L-Methionine + H2O (R00177, EC 2.5.1.6). Catalysed by S-adenosylmethionine synthetase: BIL_01920.
2) S-Adenosyl-L-methionine => S-Adenosyl-L-homocysteine. Reaction R10404. No gene is listed for this step.
3) S-Adenosyl-L-homocysteine => S-Ribosyl-L-homocysteine. S-Adenosyl-L-homocysteine + H2O <=> S-Ribosyl-L-homocysteine + Adenine (R00194, EC 3.2.2.9). Catalysed by adenosylhomocysteine nucleosidase: BIL_15860.
4) S-Ribosyl-L-homocysteine => L-Homocysteine. S-Ribosyl-L-homocysteine <=> (S)-4,5-Dihydroxypentane-2,3-dione + L-Homocysteine (R01291, EC 4.4.1.21). Catalysed by S-ribosylhomocysteine lyase: BIL_13850.
5) L-Homocysteine => L-Cystathionine. Reaction R10305. No gene is listed for this step.
6) L-Cystathionine => L-Cysteine. Reaction R01001. No gene is listed for this step.

Further reactions:
L-Threonine => 2-Oxobutanoate. L-Threonine <=> 2-Oxobutanoate + Ammonia (R00996, EC 4.3.1.19). Catalysed by threonine dehydratase: BIL_20230.
Chorismate => Anthranilate. Chorismate + Ammonia <=> Anthranilate + Pyruvate + H2O (R00985, EC 4.1.3.27). Catalysed by anthranilate synthase component I: BIL_09080.
Chorismate => Anthranilate. Chorismate + L-Glutamine <=> Anthranilate + Pyruvate + L-Glutamate (R00986, EC 4.1.3.27). Catalysed by anthranilate synthase component I: BIL_09080.
Anthranilate => N-(5-Phospho-D-ribosyl)anthranilate. N-(5-Phospho-D-ribosyl)anthranilate + Diphosphate <=> Anthranilate + 5-Phospho-alpha-D-ribose 1-diphosphate (R01073, EC 2.4.2.18). Catalysed by anthranilate phosphoribosyltransferase: BIL_07890.
N-(5-Phospho-D-ribosyl)anthranilate <=> 1-(2-Carboxyphenylamino)-1-deoxy-D-ribulose 5-phosphate (R03509, EC 5.3.1.24). Catalysed by phosphoribosylanthranilate isomerase: BIL_02110; phosphoribosyl isomerase A: BIL_06610.
Indoleglycerol phosphate => L-Tryptophan. L-Serine + Indoleglycerol phosphate <=> L-Tryptophan + D-Glyceraldehyde 3-phosphate + H2O (R02722, EC 4.2.1.20). Catalysed by tryptophan synthase alpha chain: BIL_09750; tryptophan synthase beta chain: BIL_09760.
O-Phospho-L-homoserine => L-Threonine. O-Phospho-L-homoserine + H2O <=> L-Threonine + Orthophosphate (R01466, EC 4.2.3.1). Catalysed by threonine synthase: BIL_12620.
D-Fructose 1,6-bisphosphate <=> D-Glyceraldehyde 3-phosphate. D-Fructose 1,6-bisphosphate <=> Glycerone phosphate + D-Glyceraldehyde 3-phosphate (R01068, EC 4.1.2.13). Catalysed by fructose-bisphosphate aldolase, class II: BIL_18580.
3-(4-Hydroxyphenyl)pyruvate => L-Tyrosine. L-Tyrosine + 2-Oxoglutarate <=> 3-(4-Hydroxyphenyl)pyruvate + L-Glutamate (R00734, EC 2.6.1.1, 2.6.1.9). Catalysed by aspartate aminotransferase: BIL_05220; histidinol-phosphate aminotransferase: BIL_06570; aspartate aminotransferase: BIL_10060.
L-Arogenate => L-Phenylalanine. L-Arogenate <=> L-Phenylalanine + H2O + CO2 (R00691, EC 4.2.1.51). Catalysed by chorismate mutase / prephenate dehydratase: BIL_07480.
L-Serine + L-Homocysteine => L-Cystathionine. L-Serine + L-Homocysteine <=> L-Cystathionine + H2O (R01290, EC 4.2.1.22). Catalysed by cystathionine beta-synthase: BIL_13890.
D-Ribose 5-phosphate => 5-Phospho-alpha-D-ribose 1-diphosphate. ATP + D-Ribose 5-phosphate <=> AMP + 5-Phospho-alpha-D-ribose 1-diphosphate (R01049, EC 2.7.6.1). Catalysed by ribose-phosphate pyrophosphokinase: BIL_11940, BIL_17360.
3-Methyl-2-oxobutanoic acid => alpha-Isopropylmalate. alpha-Isopropylmalate + CoA <=> Acetyl-CoA + 3-Methyl-2-oxobutanoic acid + H2O (R01213, EC 2.3.3.13). Catalysed by 2-isopropylmalate synthase: BIL_17950.
alpha-Isopropylmalate => (2R,3S)-3-Isopropylmalate. (2R,3S)-3-Isopropylmalate <=> alpha-Isopropylmalate (R10170, EC 4.2.1.33). Catalysed by 3-isopropylmalate/(R)-2-methylmalate dehydratase large subunit: BIL_05480; 3-isopropylmalate/(R)-2-methylmalate dehydratase small subunit: BIL_05470.
(2R,3S)-3-Isopropylmalate => 4-Methyl-2-oxopentanoate. (2R,3S)-3-Isopropylmalate + NAD+ <=> 4-Methyl-2-oxopentanoate + CO2 + NADH + H+ (R10052, EC 1.1.1.85). Catalysed by 3-isopropylmalate dehydrogenase: BIL_14560.
L-Aspartate <=> Oxaloacetate. L-Aspartate + 2-Oxoglutarate <=> Oxaloacetate + L-Glutamate (R00355, EC 2.6.1.1). Catalysed by aspartate aminotransferase: BIL_05220; aspartate aminotransferase: BIL_10060.
L-Glutamate => L-Glutamine. ATP + L-Glutamate + Ammonia <=> ADP + Orthophosphate + L-Glutamine (R00253, EC 6.3.1.2). Catalysed by glutamine synthetase: BIL_06630.
L-Glutamine => L-Glutamate. 2 L-Glutamate + NADP+ <=> L-Glutamine + 2-Oxoglutarate + NADPH + H+ (R00114, EC 1.4.1.13). Catalysed by glutamate synthase (NADPH) small chain: BIL_10500.
L-Threonine <=> Glycine. L-Threonine <=> Glycine + Acetaldehyde (R00751, EC 4.1.2.48). Catalysed by threonine aldolase: BIL_13330.
Glycine <=> L-Serine. 5,10-Methylenetetrahydrofolate + Glycine + H2O <=> Tetrahydrofolate + L-Serine (R00945, EC 2.1.2.1). Catalysed by glycine hydroxymethyltransferase: BIL_12610.
L-Serine => Pyruvate. L-Serine <=> Pyruvate + Ammonia (R00220, EC 4.3.1.17, 4.3.1.19). Catalysed by L-serine dehydratase: BIL_12460; threonine dehydratase: BIL_20230.
2-Oxoglutarate <=> L-Glutamate. L-Alanine + 2-Oxoglutarate <=> Pyruvate + L-Glutamate (R00258, EC 2.6.1.2). Catalysed by alanine-synthesizing transaminase: BIL_09320.
(S)-1-Pyrroline-5-carboxylate => L-Proline. L-Proline + NAD+ <=> (S)-1-Pyrroline-5-carboxylate + NADH + H+ (R01248, EC 1.5.1.2). Catalysed by pyrroline-5-carboxylate reductase: BIL_11550.
L-Histidinol => L-Histidine. L-Histidinol + 2 NAD+ + H2O <=> L-Histidine + 2 NADH + 2 H+ (R01158, EC 1.1.1.23). Catalysed by histidinol dehydrogenase: BIL_06560.
L-Leucine <=> 4-Methyl-2-oxopentanoate. L-Leucine + 2-Oxoglutarate <=> 4-Methyl-2-oxopentanoate + L-Glutamate (R01090, EC 2.6.1.42). Catalysed by branched-chain amino acid aminotransferase: BIL_10700.

Modules complete in this genome:
Serine biosynthesis, glycerate-3P => serine (M00020)
Citrate cycle, first carbon oxidation, oxaloacetate => 2-oxoglutarate (M00010)
PRPP biosynthesis, ribose-5P => PRPP (M00005)
Pentose phosphate pathway, non-oxidative phase, fructose-6P => ribose-5P (M00007)
Proline biosynthesis, glutamate => proline (M00015)
Leucine biosynthesis, 2-oxoisovalerate => 2-oxoisocaproate (M00432)
Arginine biosynthesis, ornithine => arginine (M00844)
